D-Tagatose and Galactitol Utilization in Shigella flexneri 2a str. 2457T
Subsystem of Shigella_flexneri_2a_str._2457T_SEED_model (yw595/SEED), a genome-scale metabolic model of Shigella flexneri 2a str. 2457T. It holds 3 reactions and 6 genes.

reaction | equation | compartment | EC | gene rule | PMID
rxn03856: Galactitol-1-phosphate:NAD oxidoreductase | NAD + Galactitol 1-phosphate <-> NADH + H+ + D-Tagatose 6-phosphate | cytosol | 1.1.1.-, 1.1.1.251 | peg.1959 | -
rxn02314: ATP:D-tagatose-6-phosphate 1-phosphotransferase | ATP + D-Tagatose 6-phosphate <-> ADP + D-Tagatose 1,6-biphosphate | cytosol | 2.7.1.144 | (peg.1965) or (peg.2038) or (peg.3219) or (peg.2898) | -
rxn00787: D-Tagatose 1,6-bisphosphate triosephosphate lyase | D-Tagatose 1,6-biphosphate <-> Glycerone-phosphate + Glyceraldehyde3-phosphate | cytosol | 4.1.2.40 | peg.1966 | -